One subsystem of output_pathwaytools_UTI89 (PaulineGHG/aucomana), a genome-scale metabolic model of an organism or community that the file does not name: 8 reactions and 15 genes.

- NADP+ + L-aspartate 4-semialdehyde + phosphate <-> L-aspartyl-4-phosphate + NADPH + H+ in the cytosol. USG-1 protein, encoded by (UTI89_C2604) or (UTI89_C3942).
- L-aspartate + ATP -> L-aspartyl-4-phosphate + ADP in the cytosol. aspartokinase I, encoded by (UTI89_C0002) or (UTI89_C2785) or (UTI89_C4525) or (UTI89_C4592).
- pyruvate + L-aspartate 4-semialdehyde -> (2S,4S)-4-hydroxy-2,3,4,5-tetrahydrodipicolinate + H2O + H+ in the cytosol. dihydrodipicolinate synthase, encoded by (UTI89_C0679) or (UTI89_C3975) or (UTI89_C2805).
- (2S,4S)-4-hydroxy-2,3,4,5-tetrahydrodipicolinate + NAD(P)H + H+ -> (S)-2,3,4,5-tetrahydrodipicolinate + NAD(P)+ + H2O in the cytosol. dihydrodipicolinate reductase, encoded by UTI89_C0034.
- H2O + succinyl-CoA + (S)-2,3,4,5-tetrahydrodipicolinate -> N-succinyl-2-amino-6-ketopimelate + CoA in the cytosol. 2,3,4,5-tetrahydropyridine-2-carboxylate N-succinyltransferase, encoded by UTI89_C0180.
- H2O + N-succinyl-L,L-2,6-diaminopimelate -> L,L-diaminopimelate + succinate in the cytosol. succinyl-diaminopimelate desuccinylase, encoded by (UTI89_C2798) or (UTI89_C3257).
- L,L-diaminopimelate <-> meso-diaminopimelate in the cytosol. diaminopimelate epimerase, encoded by UTI89_C4372.
- meso-diaminopimelate + H+ -> L-lysine + CO2 in the cytosol. diaminopimelate decarboxylase, encoded by UTI89_C3242.

Genes: UTI89_C2604, UTI89_C3942, UTI89_C0002, UTI89_C2785, UTI89_C4525, UTI89_C4592, UTI89_C3242, UTI89_C4372, UTI89_C0679, UTI89_C3975, UTI89_C2805, UTI89_C0034, UTI89_C2798, UTI89_C3257, UTI89_C0180

Subsystem: L-lysine biosynthesis I